Pathway: Inositol phosphate metabolism - Brucella suis bv. 2 PT09143
KEGG pathway bsup00562
Organism: Brucella suis bv. 2 PT09143 (Prokaryotes > Bacteria > Alphaproteobacteria > Brucella)
The steps and any description are KEGG's general ones. This genome's genes are matched to them by orthology.
Class: Metabolism > Carbohydrate metabolism

## Reactions
- 1D-myo-Inositol 3-phosphate => myo-Inositol. 1D-myo-Inositol 3-phosphate + H2O <=> myo-Inositol + Orthophosphate (R01187, EC 3.1.3.25). Catalysed by myo-inositol-1(or 4)-monophosphatase: BSPT1_II0173, BSPT1_II1146, BSPT1_II0658.
- Inositol 1-phosphate => myo-Inositol. Inositol 1-phosphate + H2O <=> myo-Inositol + Orthophosphate (R01185, EC 3.1.3.25). Catalysed by myo-inositol-1(or 4)-monophosphatase: BSPT1_II0173, BSPT1_II1146, BSPT1_II0658.
- myo-Inositol <=> 2,4,6/3,5-Pentahydroxycyclohexanone. myo-Inositol + NAD+ <=> 2,4,6/3,5-Pentahydroxycyclohexanone + NADH + H+ (R01183, EC 1.1.1.18). Catalysed by myo-inositol 2-dehydrogenase / D-chiro-inositol 1-dehydrogenase: BSPT1_II0649.
- 2,4,6/3,5-Pentahydroxycyclohexanone <=> 3D-3,5/4-Trihydroxycyclohexane-1,2-dione. 2,4,6/3,5-Pentahydroxycyclohexanone <=> 3D-3,5/4-Trihydroxycyclohexane-1,2-dione + H2O (R02782, EC 4.2.1.44). Catalysed by inosose dehydratase: BSPT1_II0656.
- 3D-3,5/4-Trihydroxycyclohexane-1,2-dione => 5-Deoxy-D-glucuronate. 3D-3,5/4-Trihydroxycyclohexane-1,2-dione + H2O <=> 5-Deoxy-D-glucuronate (R08603, EC 3.7.1.22). Catalysed by 3D-(3,5/4)-trihydroxycyclohexane-1,2-dione acylhydrolase (decyclizing): BSPT1_II0653.
- 5-Deoxy-D-glucuronate <=> 2-Deoxy-5-keto-D-gluconic acid (R08503, EC 5.3.1.30). Catalysed by 5-deoxy-glucuronate isomerase: BSPT1_II0657.
- 2-Deoxy-5-keto-D-gluconic acid => 2-Deoxy-5-keto-D-gluconic acid 6-phosphate. 2-Deoxy-5-keto-D-gluconic acid + ATP <=> 2-Deoxy-5-keto-D-gluconic acid 6-phosphate + ADP (R05661, EC 2.7.1.92). Catalysed by 5-dehydro-2-deoxygluconokinase: BSPT1_II0651.
- 3-Oxopropanoate => Acetyl-CoA. 3-Oxopropanoate + CoA + NAD+ <=> Acetyl-CoA + CO2 + NADH + H+ (R00705, EC 1.2.1.18, 1.2.1.27). Catalysed by malonate-semialdehyde dehydrogenase (acetylating) / methylmalonate-semialdehyde dehydrogenase: BSPT1_II1263.
- 3-Oxopropanoate => Acetyl-CoA. 3-Oxopropanoate + CoA + NADP+ <=> Acetyl-CoA + CO2 + NADPH + H+ (R00706, EC 1.2.1.18). Catalysed by malonate-semialdehyde dehydrogenase (acetylating) / methylmalonate-semialdehyde dehydrogenase: BSPT1_II1263.
- Glycerone phosphate => D-Glyceraldehyde 3-phosphate. D-Glyceraldehyde 3-phosphate <=> Glycerone phosphate (R01015, EC 5.3.1.1). Catalysed by triosephosphate isomerase (TIM): tpiA (BSPT1_I0571).
- myo-Inositol 4-phosphate => myo-Inositol. myo-Inositol 4-phosphate + H2O <=> myo-Inositol + Orthophosphate (R01186, EC 3.1.3.25). Catalysed by myo-inositol-1(or 4)-monophosphatase: BSPT1_II0173, BSPT1_II1146, BSPT1_II0658.
- 1D-chiro-Inositol <=> 1-Keto-D-chiro-inositol. 1D-chiro-Inositol + NAD+ <=> 1-Keto-D-chiro-inositol + NADH + H+ (R09951, EC 1.1.1.369). Catalysed by myo-inositol 2-dehydrogenase / D-chiro-inositol 1-dehydrogenase: BSPT1_II0649.
